One subsystem of bin_016 (David-Lee86/min-com-choc), a genome-scale metabolic model of an organism or community that the file does not name: 5 reactions and 5 genes.

- UDP-α-D-glucose <-> UDP-α-D-galactose in the cytosol. UDPglucose 4-epimerase, encoded by (bin_016_contig53_79171_79569_+) or (bin_016_contig53_79613_80170_+).
- β-D-galactopyranose -> α-D-galactopyranose in the cytosol. D-galactose 1-epimerase, encoded by (bin_016_contig38_33941_34177_+) or (bin_016_contig38_33348_33926_+).
- α-D-galactopyranose + ATP -> H+ + α-D-galactose 1-phosphate + ADP in the cytosol. ATP:D-galactose 1-phosphotransferase, no gene assigned.
- UDP-α-D-glucose + α-D-galactose 1-phosphate -> UDP-α-D-galactose + α-D-glucopyranose 1-phosphate in the cytosol. UDPglucose:alpha-D-galactose-1-phosphate uridylyltransferase, no gene assigned.
- α-D-glucopyranose 1-phosphate <-> D-glucopyranose 6-phosphate in the cytosol. alpha-D-Glucose 1-phosphate 1,6-phosphomutase, encoded by bin_016_contig1_110512_112248_-.

Subsystem: D-galactose degradation I (Leloir pathway)